Bacteria_sp_5 (MetabioinfomicsLab/Sanguineti_2025_code): map00400
Organism: an organism or community that the file does not name
16 reactions and 10 genes.

1. L-arogenate hydro-lyase (decarboxylating; L-phenylalanine-forming) (rxn00490_c0), EC 4.2.1.51
   H+ + Pretyrosine => H2O + CO2 + L-Phenylalanine  (cytosol)
   Genes: mca_mca_bin_89263_contig_44350_1917_2963

2. chorismate pyruvate-lyase (amino-accepting; anthranilate-forming) (rxn00726_c0), EC 4.1.3.27
   NH3 + Chorismate => H2O + H+ + Pyruvate + Anthranilate  (cytosol)
   Genes: mca_mca_bin_89263_contig_24872_3013_4485 and mca_mca_bin_89263_contig_24872_4491_5045

3. N-(5-Phospho-D-ribosyl)anthranilate:pyrophosphate phosphoribosyl-transferase (rxn00791_c0), EC 2.4.2.18
   Anthranilate + PRPP => PPi + H+ + N-5-phosphoribosyl-anthranilate  (cytosol)
   Genes: mca_mca_bin_89263_contig_166316_11_958

4. Chorismate pyruvate-lyase (amino-accepting) (rxn00727_c0), EC 4.1.3.27
   L-Glutamine + Chorismate => H+ + Pyruvate + L-Glutamate + Anthranilate  (cytosol)
   Genes: mca_mca_bin_89263_contig_24872_3013_4485 and mca_mca_bin_89263_contig_24872_4491_5045

5. Chorismate pyruvatemutase (rxn01256_c0), EC 5.4.99.5
   Chorismate => Prephenate  (cytosol)
   Genes: mca_mca_bin_89263_contig_44350_1917_2963

6. prephenate hydro-lyase (decarboxylating; phenylpyruvate-forming) (rxn01000_c0), EC 4.2.1.51
   H+ + Prephenate => H2O + CO2 + Phenylpyruvate  (cytosol)
   Genes: mca_mca_bin_89263_contig_44350_1917_2963

7. Phosphoenolpyruvate:D-erythrose-4-phosphate C-(1-carboxyvinyl)transferase (phosphate hydrolysing, 2-carboxy-2-oxoethyl-forming) (rxn01332_c0), EC 2.5.1.54, 4.1.2.15
   H2O + Phosphoenolpyruvate + D-Erythrose4-phosphate => Phosphate + DAHP  (cytosol)
   Genes: mca_mca_bin_89263_contig_126534_6_815

8. 2-Dehydro-3-deoxy-D-arabino-heptonate 7-phosphate phosphate-lyase (cyclyzing) (rxn02212_c0), EC 4.2.3.4, 4.6.1.3
   DAHP => Phosphate + 5-Dehydroquinate  (cytosol)
   Genes: mca_mca_bin_89263_contig_97202_1944_892

9. Shikimate:NADP+ 3-oxidoreductase (rxn01740_c0), EC 1.1.1.25
   NADP + Shikimate <=> H+ + NADPH + 3-Dehydroshikimate  (cytosol)

10. Shikimate:NADP+ 5-oxidoreductase (rxn01741_c0), EC 1.1.1.25
   NADP + Shikimate <=> H+ + NADPH + 5-Dehydroshikimate  (cytosol)

11. 1-(2-Carboxyphenylamino)-1-deoxy-D-ribulose-5-phosphate carboxy-lyase(cyclizing) (rxn02507_c0), EC 4.1.1.48
   H+ + 1-(2-carboxyphenylamino)-1-deoxyribulose 5-phosphate => H2O + CO2 + Indoleglycerol phosphate  (cytosol)
   Genes: mca_mca_bin_89263_contig_52742_1493_753

12. (1S,2R)-1-C-(indol-3-yl)glycerol 3-phosphate D-glyceraldehyde-3-phosphate-lyase (rxn01682_c0), EC 4.2.1.20
   Indoleglycerol phosphate <=> indol + Glyceraldehyde3-phosphate  (cytosol)
   Genes: mca_mca_bin_89263_contig_178666_1022_309 and mca_mca_bin_89263_contig_178666_2251_1076

13. L-serine hydro-lyase (adding indole; L-tryptophan-forming) (rxn00474_c0), EC 4.2.1.20
   L-Serine + indol => H2O + L-Tryptophan  (cytosol)
   Genes: mca_mca_bin_89263_contig_178666_1022_309 and mca_mca_bin_89263_contig_178666_2251_1076

14. L-serine hydro-lyase [adding 1-C-(indol-3-yl)glycerol 3-phosphate; L-tryptophan and glyceraldehyde-3-phosphate-forming] (rxn01964_c0), EC 4.2.1.20
   L-Serine + Indoleglycerol phosphate => H2O + L-Tryptophan + Glyceraldehyde3-phosphate  (cytosol)
   Genes: mca_mca_bin_89263_contig_178666_1022_309 and mca_mca_bin_89263_contig_178666_2251_1076

15. 2-amino-3,7-dideoxy-D-threo-hept-6-ulosonate dehydrogenase (cyclyzing) (rxn20818_c0), EC 1.4.1.24
   H2O + NAD + 2-Amino-3,7-dideoxy-D-threo-hept-6-ulosonic acid => H+ + NH3 + NADH + 5-Dehydroquinate  (cytosol)
   Genes: mca_mca_bin_89263_contig_97202_1944_892

16. 6-deoxy-5-ketofructose 1-phosphate synthase (rxn20827_c0), EC 2.2.1.11
   2-Oxopropanal + 1,6-di-O-phosphonato-beta-D-fructofuranose => Glyceraldehyde3-phosphate + 6-deoxy-5-ketofructose 1-phosphate  (cytosol)
   Genes: mca_mca_bin_89263_contig_86435_468_1517

Genes: mca_mca_bin_89263_contig_178666_1022_309, mca_mca_bin_89263_contig_178666_2251_1076, mca_mca_bin_89263_contig_44350_1917_2963, mca_mca_bin_89263_contig_24872_3013_4485, mca_mca_bin_89263_contig_24872_4491_5045, mca_mca_bin_89263_contig_166316_11_958, mca_mca_bin_89263_contig_126534_6_815, mca_mca_bin_89263_contig_97202_1944_892, mca_mca_bin_89263_contig_52742_1493_753, mca_mca_bin_89263_contig_86435_468_1517